Sphingoglycolipid metabolism in Saccharomyces cerevisiae S288C
Subsystem of The Consensus Genome-Scale Metabolic Model of Yeast (hongzhonglu/digital_cell_course), a genome-scale metabolic model of Saccharomyces cerevisiae S288C. It holds 80 reactions and 1 gene.

- mannosylinositol phosphorylceramide A (C24) [Golgi] + 1-phosphatidyl-1D-myo-inositol (1-16:0, 2-16:1) [Golgi membrane] → inositol phosphomannosylinositol phosphoceramide A (C24) [Golgi] + diglyceride (1-16:0, 2-16:1) [Golgi membrane]. inositolphosphotransferase (PI (1-16:0, 2-16:1) MIPC-A (C24)) (EC 2.-.-.-), encoded by IPT1 [YDR072C]. PMID 18296751, 9368028.
- mannosylinositol phosphorylceramide A (C24) [Golgi] + 1-phosphatidyl-1D-myo-inositol (1-16:1, 2-16:1) [Golgi membrane] → inositol phosphomannosylinositol phosphoceramide A (C24) [Golgi] + diglyceride (1-16:1, 2-16:1) [Golgi membrane]. inositolphosphotransferase (PI (1-16:1, 2-16:1) MIPC-A (C24)) (EC 2.-.-.-), encoded by IPT1 [YDR072C]. PMID 18296751, 9368028.
- mannosylinositol phosphorylceramide A (C24) [Golgi] + 1-phosphatidyl-1D-myo-inositol (1-18:0, 2-16:1) [Golgi membrane] → inositol phosphomannosylinositol phosphoceramide A (C24) [Golgi] + diglyceride (1-18:0, 2-16:1) [Golgi membrane]. inositolphosphotransferase (PI (1-18:0, 2-16:1) MIPC-A (C24)) (EC 2.-.-.-), encoded by IPT1 [YDR072C]. PMID 18296751, 9368028.
- mannosylinositol phosphorylceramide A (C24) [Golgi] + 1-phosphatidyl-1D-myo-inositol (1-18:1, 2-16:1) [Golgi membrane] → inositol phosphomannosylinositol phosphoceramide A (C24) [Golgi] + diglyceride (1-18:1, 2-16:1) [Golgi membrane]. inositolphosphotransferase (PI (1-18:1, 2-16:1) MIPC-A (C24)) (EC 2.-.-.-), encoded by IPT1 [YDR072C]. PMID 18296751, 9368028.
- mannosylinositol phosphorylceramide A (C24) [Golgi] + 1-phosphatidyl-1D-myo-inositol (1-16:0, 2-18:1) [Golgi membrane] → inositol phosphomannosylinositol phosphoceramide A (C24) [Golgi] + diglyceride (1-16:0, 2-18:1) [Golgi membrane]. inositolphosphotransferase (PI (1-16:0, 2-18:1) MIPC-A (C24)) (EC 2.-.-.-), encoded by IPT1 [YDR072C]. PMID 18296751, 9368028.
- mannosylinositol phosphorylceramide A (C24) [Golgi] + 1-phosphatidyl-1D-myo-inositol (1-16:1, 2-18:1) [Golgi membrane] → inositol phosphomannosylinositol phosphoceramide A (C24) [Golgi] + diglyceride (1-16:1, 2-18:1) [Golgi membrane]. inositolphosphotransferase (PI (1-16:1, 2-18:1) MIPC-A (C24)) (EC 2.-.-.-), encoded by IPT1 [YDR072C]. PMID 18296751, 9368028.
- mannosylinositol phosphorylceramide A (C24) [Golgi] + 1-phosphatidyl-1D-myo-inositol (1-18:0, 2-18:1) [Golgi membrane] → inositol phosphomannosylinositol phosphoceramide A (C24) [Golgi] + diglyceride (1-18:0, 2-18:1) [Golgi membrane]. inositolphosphotransferase (PI (1-18:0, 2-18:1) MIPC-A (C24)) (EC 2.-.-.-), encoded by IPT1 [YDR072C]. PMID 18296751, 9368028.
- mannosylinositol phosphorylceramide A (C24) [Golgi] + 1-phosphatidyl-1D-myo-inositol (1-18:1, 2-18:1) [Golgi membrane] → inositol phosphomannosylinositol phosphoceramide A (C24) [Golgi] + diglyceride (1-18:1, 2-18:1) [Golgi membrane]. inositolphosphotransferase (PI (1-18:1, 2-18:1) MIPC-A (C24)) (EC 2.-.-.-), encoded by IPT1 [YDR072C]. PMID 18296751, 9368028.
- mannosylinositol phosphorylceramide A (C26) [Golgi] + 1-phosphatidyl-1D-myo-inositol (1-16:0, 2-16:1) [Golgi membrane] → inositol phosphomannosylinositol phosphoceramide A (C26) [Golgi] + diglyceride (1-16:0, 2-16:1) [Golgi membrane]. inositolphosphotransferase (PI (1-16:0, 2-16:1) MIPC-A (C26)) (EC 2.-.-.-), encoded by IPT1 [YDR072C]. PMID 18296751, 9368028.
- mannosylinositol phosphorylceramide A (C26) [Golgi] + 1-phosphatidyl-1D-myo-inositol (1-16:1, 2-16:1) [Golgi membrane] → inositol phosphomannosylinositol phosphoceramide A (C26) [Golgi] + diglyceride (1-16:1, 2-16:1) [Golgi membrane]. inositolphosphotransferase (PI (1-16:1, 2-16:1) MIPC-A (C26)) (EC 2.-.-.-), encoded by IPT1 [YDR072C]. PMID 18296751, 9368028.
- mannosylinositol phosphorylceramide A (C26) [Golgi] + 1-phosphatidyl-1D-myo-inositol (1-18:0, 2-16:1) [Golgi membrane] → inositol phosphomannosylinositol phosphoceramide A (C26) [Golgi] + diglyceride (1-18:0, 2-16:1) [Golgi membrane]. inositolphosphotransferase (PI (1-18:0, 2-16:1) MIPC-A (C26)) (EC 2.-.-.-), encoded by IPT1 [YDR072C]. PMID 18296751, 9368028.
- mannosylinositol phosphorylceramide A (C26) [Golgi] + 1-phosphatidyl-1D-myo-inositol (1-18:1, 2-16:1) [Golgi membrane] → inositol phosphomannosylinositol phosphoceramide A (C26) [Golgi] + diglyceride (1-18:1, 2-16:1) [Golgi membrane]. inositolphosphotransferase (PI (1-18:1, 2-16:1) MIPC-A (C26)) (EC 2.-.-.-), encoded by IPT1 [YDR072C]. PMID 18296751, 9368028.
- mannosylinositol phosphorylceramide A (C26) [Golgi] + 1-phosphatidyl-1D-myo-inositol (1-16:0, 2-18:1) [Golgi membrane] → inositol phosphomannosylinositol phosphoceramide A (C26) [Golgi] + diglyceride (1-16:0, 2-18:1) [Golgi membrane]. inositolphosphotransferase (PI (1-16:0, 2-18:1) MIPC-A (C26)) (EC 2.-.-.-), encoded by IPT1 [YDR072C]. PMID 18296751, 9368028.
- mannosylinositol phosphorylceramide A (C26) [Golgi] + 1-phosphatidyl-1D-myo-inositol (1-16:1, 2-18:1) [Golgi membrane] → inositol phosphomannosylinositol phosphoceramide A (C26) [Golgi] + diglyceride (1-16:1, 2-18:1) [Golgi membrane]. inositolphosphotransferase (PI (1-16:1, 2-18:1) MIPC-A (C26)) (EC 2.-.-.-), encoded by IPT1 [YDR072C]. PMID 18296751, 9368028.
- mannosylinositol phosphorylceramide A (C26) [Golgi] + 1-phosphatidyl-1D-myo-inositol (1-18:0, 2-18:1) [Golgi membrane] → inositol phosphomannosylinositol phosphoceramide A (C26) [Golgi] + diglyceride (1-18:0, 2-18:1) [Golgi membrane]. inositolphosphotransferase (PI (1-18:0, 2-18:1) MIPC-A (C26)) (EC 2.-.-.-), encoded by IPT1 [YDR072C]. PMID 18296751, 9368028.
- mannosylinositol phosphorylceramide A (C26) [Golgi] + 1-phosphatidyl-1D-myo-inositol (1-18:1, 2-18:1) [Golgi membrane] → inositol phosphomannosylinositol phosphoceramide A (C26) [Golgi] + diglyceride (1-18:1, 2-18:1) [Golgi membrane]. inositolphosphotransferase (PI (1-18:1, 2-18:1) MIPC-A (C26)) (EC 2.-.-.-), encoded by IPT1 [YDR072C]. PMID 18296751, 9368028.
- mannosylinositol phosphorylceramide B' (C24) [Golgi] + 1-phosphatidyl-1D-myo-inositol (1-16:0, 2-16:1) [Golgi membrane] → inositol phosphomannosylinositol phosphoceramide B' (C24) [Golgi] + diglyceride (1-16:0, 2-16:1) [Golgi membrane]. inositolphosphotransferase (PI (1-16:0, 2-16:1) MIPC-B' (C24)) (EC 2.-.-.-), encoded by IPT1 [YDR072C]. PMID 18296751, 9368028.
- mannosylinositol phosphorylceramide B' (C24) [Golgi] + 1-phosphatidyl-1D-myo-inositol (1-16:1, 2-16:1) [Golgi membrane] → inositol phosphomannosylinositol phosphoceramide B' (C24) [Golgi] + diglyceride (1-16:1, 2-16:1) [Golgi membrane]. inositolphosphotransferase (PI (1-16:1, 2-16:1) MIPC-B' (C24)) (EC 2.-.-.-), encoded by IPT1 [YDR072C]. PMID 18296751, 9368028.
- mannosylinositol phosphorylceramide B' (C24) [Golgi] + 1-phosphatidyl-1D-myo-inositol (1-18:0, 2-16:1) [Golgi membrane] → inositol phosphomannosylinositol phosphoceramide B' (C24) [Golgi] + diglyceride (1-18:0, 2-16:1) [Golgi membrane]. inositolphosphotransferase (PI (1-18:0, 2-16:1) MIPC-B' (C24)) (EC 2.-.-.-), encoded by IPT1 [YDR072C]. PMID 18296751, 9368028.
- mannosylinositol phosphorylceramide B' (C24) [Golgi] + 1-phosphatidyl-1D-myo-inositol (1-18:1, 2-16:1) [Golgi membrane] → inositol phosphomannosylinositol phosphoceramide B' (C24) [Golgi] + diglyceride (1-18:1, 2-16:1) [Golgi membrane]. inositolphosphotransferase (PI (1-18:1, 2-16:1) MIPC-B' (C24)) (EC 2.-.-.-), encoded by IPT1 [YDR072C]. PMID 18296751, 9368028.
- mannosylinositol phosphorylceramide B' (C24) [Golgi] + 1-phosphatidyl-1D-myo-inositol (1-16:0, 2-18:1) [Golgi membrane] → inositol phosphomannosylinositol phosphoceramide B' (C24) [Golgi] + diglyceride (1-16:0, 2-18:1) [Golgi membrane]. inositolphosphotransferase (PI (1-16:0, 2-18:1) MIPC-B' (C24)) (EC 2.-.-.-), encoded by IPT1 [YDR072C]. PMID 18296751, 9368028.
- mannosylinositol phosphorylceramide B' (C24) [Golgi] + 1-phosphatidyl-1D-myo-inositol (1-16:1, 2-18:1) [Golgi membrane] → inositol phosphomannosylinositol phosphoceramide B' (C24) [Golgi] + diglyceride (1-16:1, 2-18:1) [Golgi membrane]. inositolphosphotransferase (PI (1-16:1, 2-18:1) MIPC-B' (C24)) (EC 2.-.-.-), encoded by IPT1 [YDR072C]. PMID 18296751, 9368028.
- mannosylinositol phosphorylceramide B' (C24) [Golgi] + 1-phosphatidyl-1D-myo-inositol (1-18:0, 2-18:1) [Golgi membrane] → inositol phosphomannosylinositol phosphoceramide B' (C24) [Golgi] + diglyceride (1-18:0, 2-18:1) [Golgi membrane]. inositolphosphotransferase (PI (1-18:0, 2-18:1) MIPC-B' (C24)) (EC 2.-.-.-), encoded by IPT1 [YDR072C]. PMID 18296751, 9368028.
- mannosylinositol phosphorylceramide B' (C24) [Golgi] + 1-phosphatidyl-1D-myo-inositol (1-18:1, 2-18:1) [Golgi membrane] → inositol phosphomannosylinositol phosphoceramide B' (C24) [Golgi] + diglyceride (1-18:1, 2-18:1) [Golgi membrane]. inositolphosphotransferase (PI (1-18:1, 2-18:1) MIPC-B' (C24)) (EC 2.-.-.-), encoded by IPT1 [YDR072C]. PMID 18296751, 9368028.
- mannosylinositol phosphorylceramide B' (C26) [Golgi] + 1-phosphatidyl-1D-myo-inositol (1-16:0, 2-16:1) [Golgi membrane] → inositol phosphomannosylinositol phosphoceramide B' (C26) [Golgi] + diglyceride (1-16:0, 2-16:1) [Golgi membrane]. inositolphosphotransferase (PI (1-16:0, 2-16:1) MIPC-B' (C26)) (EC 2.-.-.-), encoded by IPT1 [YDR072C]. PMID 18296751, 9368028.
- mannosylinositol phosphorylceramide B' (C26) [Golgi] + 1-phosphatidyl-1D-myo-inositol (1-16:1, 2-16:1) [Golgi membrane] → inositol phosphomannosylinositol phosphoceramide B' (C26) [Golgi] + diglyceride (1-16:1, 2-16:1) [Golgi membrane]. inositolphosphotransferase (PI (1-16:1, 2-16:1) MIPC-B' (C26)) (EC 2.-.-.-), encoded by IPT1 [YDR072C]. PMID 18296751, 9368028.
- mannosylinositol phosphorylceramide B' (C26) [Golgi] + 1-phosphatidyl-1D-myo-inositol (1-18:0, 2-16:1) [Golgi membrane] → inositol phosphomannosylinositol phosphoceramide B' (C26) [Golgi] + diglyceride (1-18:0, 2-16:1) [Golgi membrane]. inositolphosphotransferase (PI (1-18:0, 2-16:1) MIPC-B' (C26)) (EC 2.-.-.-), encoded by IPT1 [YDR072C]. PMID 18296751, 9368028.
- mannosylinositol phosphorylceramide B' (C26) [Golgi] + 1-phosphatidyl-1D-myo-inositol (1-18:1, 2-16:1) [Golgi membrane] → inositol phosphomannosylinositol phosphoceramide B' (C26) [Golgi] + diglyceride (1-18:1, 2-16:1) [Golgi membrane]. inositolphosphotransferase (PI (1-18:1, 2-16:1) MIPC-B' (C26)) (EC 2.-.-.-), encoded by IPT1 [YDR072C]. PMID 18296751, 9368028.
- mannosylinositol phosphorylceramide B' (C26) [Golgi] + 1-phosphatidyl-1D-myo-inositol (1-16:0, 2-18:1) [Golgi membrane] → inositol phosphomannosylinositol phosphoceramide B' (C26) [Golgi] + diglyceride (1-16:0, 2-18:1) [Golgi membrane]. inositolphosphotransferase (PI (1-16:0, 2-18:1) MIPC-B' (C26)) (EC 2.-.-.-), encoded by IPT1 [YDR072C]. PMID 18296751, 9368028.
- mannosylinositol phosphorylceramide B' (C26) [Golgi] + 1-phosphatidyl-1D-myo-inositol (1-16:1, 2-18:1) [Golgi membrane] → inositol phosphomannosylinositol phosphoceramide B' (C26) [Golgi] + diglyceride (1-16:1, 2-18:1) [Golgi membrane]. inositolphosphotransferase (PI (1-16:1, 2-18:1) MIPC-B' (C26)) (EC 2.-.-.-), encoded by IPT1 [YDR072C]. PMID 18296751, 9368028.
- mannosylinositol phosphorylceramide B' (C26) [Golgi] + 1-phosphatidyl-1D-myo-inositol (1-18:0, 2-18:1) [Golgi membrane] → inositol phosphomannosylinositol phosphoceramide B' (C26) [Golgi] + diglyceride (1-18:0, 2-18:1) [Golgi membrane]. inositolphosphotransferase (PI (1-18:0, 2-18:1) MIPC-B' (C26)) (EC 2.-.-.-), encoded by IPT1 [YDR072C]. PMID 18296751, 9368028.
- mannosylinositol phosphorylceramide B' (C26) [Golgi] + 1-phosphatidyl-1D-myo-inositol (1-18:1, 2-18:1) [Golgi membrane] → inositol phosphomannosylinositol phosphoceramide B' (C26) [Golgi] + diglyceride (1-18:1, 2-18:1) [Golgi membrane]. inositolphosphotransferase (PI (1-18:1, 2-18:1) MIPC-B' (C26)) (EC 2.-.-.-), encoded by IPT1 [YDR072C]. PMID 18296751, 9368028.
- mannosylinositol phosphorylceramide B (C24) [Golgi] + 1-phosphatidyl-1D-myo-inositol (1-16:0, 2-16:1) [Golgi membrane] → inositol phosphomannosylinositol phosphoceramide B (C24) [Golgi] + diglyceride (1-16:0, 2-16:1) [Golgi membrane]. inositolphosphotransferase (PI (1-16:0, 2-16:1) MIPC-B (C24)) (EC 2.-.-.-), encoded by IPT1 [YDR072C]. PMID 18296751, 9368028.
- mannosylinositol phosphorylceramide B (C24) [Golgi] + 1-phosphatidyl-1D-myo-inositol (1-16:1, 2-16:1) [Golgi membrane] → inositol phosphomannosylinositol phosphoceramide B (C24) [Golgi] + diglyceride (1-16:1, 2-16:1) [Golgi membrane]. inositolphosphotransferase (PI (1-16:1, 2-16:1) MIPC-B (C24)) (EC 2.-.-.-), encoded by IPT1 [YDR072C]. PMID 18296751, 9368028.
- mannosylinositol phosphorylceramide B (C24) [Golgi] + 1-phosphatidyl-1D-myo-inositol (1-18:0, 2-16:1) [Golgi membrane] → inositol phosphomannosylinositol phosphoceramide B (C24) [Golgi] + diglyceride (1-18:0, 2-16:1) [Golgi membrane]. inositolphosphotransferase (PI (1-18:0, 2-16:1) MIPC-B (C24)) (EC 2.-.-.-), encoded by IPT1 [YDR072C]. PMID 18296751, 9368028.
- mannosylinositol phosphorylceramide B (C24) [Golgi] + 1-phosphatidyl-1D-myo-inositol (1-18:1, 2-16:1) [Golgi membrane] → inositol phosphomannosylinositol phosphoceramide B (C24) [Golgi] + diglyceride (1-18:1, 2-16:1) [Golgi membrane]. inositolphosphotransferase (PI (1-18:1, 2-16:1) MIPC-B (C24)) (EC 2.-.-.-), encoded by IPT1 [YDR072C]. PMID 18296751, 9368028.
- mannosylinositol phosphorylceramide B (C24) [Golgi] + 1-phosphatidyl-1D-myo-inositol (1-16:0, 2-18:1) [Golgi membrane] → inositol phosphomannosylinositol phosphoceramide B (C24) [Golgi] + diglyceride (1-16:0, 2-18:1) [Golgi membrane]. inositolphosphotransferase (PI (1-16:0, 2-18:1) MIPC-B (C24)) (EC 2.-.-.-), encoded by IPT1 [YDR072C]. PMID 18296751, 9368028.
- mannosylinositol phosphorylceramide B (C24) [Golgi] + 1-phosphatidyl-1D-myo-inositol (1-16:1, 2-18:1) [Golgi membrane] → inositol phosphomannosylinositol phosphoceramide B (C24) [Golgi] + diglyceride (1-16:1, 2-18:1) [Golgi membrane]. inositolphosphotransferase (PI (1-16:1, 2-18:1) MIPC-B (C24)) (EC 2.-.-.-), encoded by IPT1 [YDR072C]. PMID 18296751, 9368028.
- mannosylinositol phosphorylceramide B (C24) [Golgi] + 1-phosphatidyl-1D-myo-inositol (1-18:0, 2-18:1) [Golgi membrane] → inositol phosphomannosylinositol phosphoceramide B (C24) [Golgi] + diglyceride (1-18:0, 2-18:1) [Golgi membrane]. inositolphosphotransferase (PI (1-18:0, 2-18:1) MIPC-B (C24)) (EC 2.-.-.-), encoded by IPT1 [YDR072C]. PMID 18296751, 9368028.
- mannosylinositol phosphorylceramide B (C24) [Golgi] + 1-phosphatidyl-1D-myo-inositol (1-18:1, 2-18:1) [Golgi membrane] → inositol phosphomannosylinositol phosphoceramide B (C24) [Golgi] + diglyceride (1-18:1, 2-18:1) [Golgi membrane]. inositolphosphotransferase (PI (1-18:1, 2-18:1) MIPC-B (C24)) (EC 2.-.-.-), encoded by IPT1 [YDR072C]. PMID 18296751, 9368028.
- mannosylinositol phosphorylceramide B (C26) [Golgi] + 1-phosphatidyl-1D-myo-inositol (1-16:0, 2-16:1) [Golgi membrane] → inositol phosphomannosylinositol phosphoceramide B (C26) [Golgi] + diglyceride (1-16:0, 2-16:1) [Golgi membrane]. inositolphosphotransferase (PI (1-16:0, 2-16:1) MIPC-B (C26)) (EC 2.-.-.-), encoded by IPT1 [YDR072C]. PMID 18296751, 9368028.
- mannosylinositol phosphorylceramide B (C26) [Golgi] + 1-phosphatidyl-1D-myo-inositol (1-16:1, 2-16:1) [Golgi membrane] → inositol phosphomannosylinositol phosphoceramide B (C26) [Golgi] + diglyceride (1-16:1, 2-16:1) [Golgi membrane]. inositolphosphotransferase (PI (1-16:1, 2-16:1) MIPC-B (C26)) (EC 2.-.-.-), encoded by IPT1 [YDR072C]. PMID 18296751, 9368028.
- mannosylinositol phosphorylceramide B (C26) [Golgi] + 1-phosphatidyl-1D-myo-inositol (1-18:0, 2-16:1) [Golgi membrane] → inositol phosphomannosylinositol phosphoceramide B (C26) [Golgi] + diglyceride (1-18:0, 2-16:1) [Golgi membrane]. inositolphosphotransferase (PI (1-18:0, 2-16:1) MIPC-B (C26)) (EC 2.-.-.-), encoded by IPT1 [YDR072C]. PMID 18296751, 9368028.
- mannosylinositol phosphorylceramide B (C26) [Golgi] + 1-phosphatidyl-1D-myo-inositol (1-18:1, 2-16:1) [Golgi membrane] → inositol phosphomannosylinositol phosphoceramide B (C26) [Golgi] + diglyceride (1-18:1, 2-16:1) [Golgi membrane]. inositolphosphotransferase (PI (1-18:1, 2-16:1) MIPC-B (C26)) (EC 2.-.-.-), encoded by IPT1 [YDR072C]. PMID 18296751, 9368028.
- mannosylinositol phosphorylceramide B (C26) [Golgi] + 1-phosphatidyl-1D-myo-inositol (1-16:0, 2-18:1) [Golgi membrane] → inositol phosphomannosylinositol phosphoceramide B (C26) [Golgi] + diglyceride (1-16:0, 2-18:1) [Golgi membrane]. inositolphosphotransferase (PI (1-16:0, 2-18:1) MIPC-B (C26)) (EC 2.-.-.-), encoded by IPT1 [YDR072C]. PMID 18296751, 9368028.
- mannosylinositol phosphorylceramide B (C26) [Golgi] + 1-phosphatidyl-1D-myo-inositol (1-16:1, 2-18:1) [Golgi membrane] → inositol phosphomannosylinositol phosphoceramide B (C26) [Golgi] + diglyceride (1-16:1, 2-18:1) [Golgi membrane]. inositolphosphotransferase (PI (1-16:1, 2-18:1) MIPC-B (C26)) (EC 2.-.-.-), encoded by IPT1 [YDR072C]. PMID 18296751, 9368028.
- mannosylinositol phosphorylceramide B (C26) [Golgi] + 1-phosphatidyl-1D-myo-inositol (1-18:0, 2-18:1) [Golgi membrane] → inositol phosphomannosylinositol phosphoceramide B (C26) [Golgi] + diglyceride (1-18:0, 2-18:1) [Golgi membrane]. inositolphosphotransferase (PI (1-18:0, 2-18:1) MIPC-B (C26)) (EC 2.-.-.-), encoded by IPT1 [YDR072C]. PMID 18296751, 9368028.
- mannosylinositol phosphorylceramide B (C26) [Golgi] + 1-phosphatidyl-1D-myo-inositol (1-18:1, 2-18:1) [Golgi membrane] → inositol phosphomannosylinositol phosphoceramide B (C26) [Golgi] + diglyceride (1-18:1, 2-18:1) [Golgi membrane]. inositolphosphotransferase (PI (1-18:1, 2-18:1) MIPC-B (C26)) (EC 2.-.-.-), encoded by IPT1 [YDR072C]. PMID 18296751, 9368028.
- mannosylinositol phosphorylceramide C (C24) [Golgi] + 1-phosphatidyl-1D-myo-inositol (1-16:0, 2-16:1) [Golgi membrane] → inositol phosphomannosylinositol phosphoceramide C (C24) [Golgi] + diglyceride (1-16:0, 2-16:1) [Golgi membrane]. inositolphosphotransferase (PI (1-16:0, 2-16:1) MIPC-C (C24)) (EC 2.-.-.-), encoded by IPT1 [YDR072C]. PMID 18296751, 9368028.
- mannosylinositol phosphorylceramide C (C24) [Golgi] + 1-phosphatidyl-1D-myo-inositol (1-16:1, 2-16:1) [Golgi membrane] → inositol phosphomannosylinositol phosphoceramide C (C24) [Golgi] + diglyceride (1-16:1, 2-16:1) [Golgi membrane]. inositolphosphotransferase (PI (1-16:1, 2-16:1) MIPC-C (C24)) (EC 2.-.-.-), encoded by IPT1 [YDR072C]. PMID 18296751, 9368028.
- mannosylinositol phosphorylceramide C (C24) [Golgi] + 1-phosphatidyl-1D-myo-inositol (1-18:0, 2-16:1) [Golgi membrane] → inositol phosphomannosylinositol phosphoceramide C (C24) [Golgi] + diglyceride (1-18:0, 2-16:1) [Golgi membrane]. inositolphosphotransferase (PI (1-18:0, 2-16:1) MIPC-C (C24)) (EC 2.-.-.-), encoded by IPT1 [YDR072C]. PMID 18296751, 9368028.
- mannosylinositol phosphorylceramide C (C24) [Golgi] + 1-phosphatidyl-1D-myo-inositol (1-18:1, 2-16:1) [Golgi membrane] → inositol phosphomannosylinositol phosphoceramide C (C24) [Golgi] + diglyceride (1-18:1, 2-16:1) [Golgi membrane]. inositolphosphotransferase (PI (1-18:1, 2-16:1) MIPC-C (C24)) (EC 2.-.-.-), encoded by IPT1 [YDR072C]. PMID 18296751, 9368028.
- mannosylinositol phosphorylceramide C (C24) [Golgi] + 1-phosphatidyl-1D-myo-inositol (1-16:0, 2-18:1) [Golgi membrane] → inositol phosphomannosylinositol phosphoceramide C (C24) [Golgi] + diglyceride (1-16:0, 2-18:1) [Golgi membrane]. inositolphosphotransferase (PI (1-16:0, 2-18:1) MIPC-C (C24)) (EC 2.-.-.-), encoded by IPT1 [YDR072C]. PMID 18296751, 9368028.
- mannosylinositol phosphorylceramide C (C24) [Golgi] + 1-phosphatidyl-1D-myo-inositol (1-16:1, 2-18:1) [Golgi membrane] → inositol phosphomannosylinositol phosphoceramide C (C24) [Golgi] + diglyceride (1-16:1, 2-18:1) [Golgi membrane]. inositolphosphotransferase (PI (1-16:1, 2-18:1) MIPC-C (C24)) (EC 2.-.-.-), encoded by IPT1 [YDR072C]. PMID 18296751, 9368028.
- mannosylinositol phosphorylceramide C (C24) [Golgi] + 1-phosphatidyl-1D-myo-inositol (1-18:0, 2-18:1) [Golgi membrane] → inositol phosphomannosylinositol phosphoceramide C (C24) [Golgi] + diglyceride (1-18:0, 2-18:1) [Golgi membrane]. inositolphosphotransferase (PI (1-18:0, 2-18:1) MIPC-C (C24)) (EC 2.-.-.-), encoded by IPT1 [YDR072C]. PMID 18296751, 9368028.
- mannosylinositol phosphorylceramide C (C24) [Golgi] + 1-phosphatidyl-1D-myo-inositol (1-18:1, 2-18:1) [Golgi membrane] → inositol phosphomannosylinositol phosphoceramide C (C24) [Golgi] + diglyceride (1-18:1, 2-18:1) [Golgi membrane]. inositolphosphotransferase (PI (1-18:1, 2-18:1) MIPC-C (C24)) (EC 2.-.-.-), encoded by IPT1 [YDR072C]. PMID 18296751, 9368028.
- mannosylinositol phosphorylceramide C (C26) [Golgi] + 1-phosphatidyl-1D-myo-inositol (1-16:0, 2-16:1) [Golgi membrane] → inositol phosphomannosylinositol phosphoceramide C (C26) [Golgi] + diglyceride (1-16:0, 2-16:1) [Golgi membrane]. inositolphosphotransferase (PI (1-16:0, 2-16:1) MIPC-C (C26)) (EC 2.-.-.-), encoded by IPT1 [YDR072C]. PMID 18296751, 9368028.
- mannosylinositol phosphorylceramide C (C26) [Golgi] + 1-phosphatidyl-1D-myo-inositol (1-16:1, 2-16:1) [Golgi membrane] → inositol phosphomannosylinositol phosphoceramide C (C26) [Golgi] + diglyceride (1-16:1, 2-16:1) [Golgi membrane]. inositolphosphotransferase (PI (1-16:1, 2-16:1) MIPC-C (C26)) (EC 2.-.-.-), encoded by IPT1 [YDR072C]. PMID 18296751, 9368028.
- mannosylinositol phosphorylceramide C (C26) [Golgi] + 1-phosphatidyl-1D-myo-inositol (1-18:0, 2-16:1) [Golgi membrane] → inositol phosphomannosylinositol phosphoceramide C (C26) [Golgi] + diglyceride (1-18:0, 2-16:1) [Golgi membrane]. inositolphosphotransferase (PI (1-18:0, 2-16:1) MIPC-C (C26)) (EC 2.-.-.-), encoded by IPT1 [YDR072C]. PMID 18296751, 9368028.
- mannosylinositol phosphorylceramide C (C26) [Golgi] + 1-phosphatidyl-1D-myo-inositol (1-18:1, 2-16:1) [Golgi membrane] → inositol phosphomannosylinositol phosphoceramide C (C26) [Golgi] + diglyceride (1-18:1, 2-16:1) [Golgi membrane]. inositolphosphotransferase (PI (1-18:1, 2-16:1) MIPC-C (C26)) (EC 2.-.-.-), encoded by IPT1 [YDR072C]. PMID 18296751, 9368028.
- mannosylinositol phosphorylceramide C (C26) [Golgi] + 1-phosphatidyl-1D-myo-inositol (1-16:0, 2-18:1) [Golgi membrane] → inositol phosphomannosylinositol phosphoceramide C (C26) [Golgi] + diglyceride (1-16:0, 2-18:1) [Golgi membrane]. inositolphosphotransferase (PI (1-16:0, 2-18:1) MIPC-C (C26)) (EC 2.-.-.-), encoded by IPT1 [YDR072C]. PMID 18296751, 9368028.
- mannosylinositol phosphorylceramide C (C26) [Golgi] + 1-phosphatidyl-1D-myo-inositol (1-16:1, 2-18:1) [Golgi membrane] → inositol phosphomannosylinositol phosphoceramide C (C26) [Golgi] + diglyceride (1-16:1, 2-18:1) [Golgi membrane]. inositolphosphotransferase (PI (1-16:1, 2-18:1) MIPC-C (C26)) (EC 2.-.-.-), encoded by IPT1 [YDR072C]. PMID 18296751, 9368028.
- mannosylinositol phosphorylceramide C (C26) [Golgi] + 1-phosphatidyl-1D-myo-inositol (1-18:0, 2-18:1) [Golgi membrane] → inositol phosphomannosylinositol phosphoceramide C (C26) [Golgi] + diglyceride (1-18:0, 2-18:1) [Golgi membrane]. inositolphosphotransferase (PI (1-18:0, 2-18:1) MIPC-C (C26)) (EC 2.-.-.-), encoded by IPT1 [YDR072C]. PMID 18296751, 9368028.
- mannosylinositol phosphorylceramide C (C26) [Golgi] + 1-phosphatidyl-1D-myo-inositol (1-18:1, 2-18:1) [Golgi membrane] → inositol phosphomannosylinositol phosphoceramide C (C26) [Golgi] + diglyceride (1-18:1, 2-18:1) [Golgi membrane]. inositolphosphotransferase (PI (1-18:1, 2-18:1) MIPC-C (C26)) (EC 2.-.-.-), encoded by IPT1 [YDR072C]. PMID 18296751, 9368028.
- mannosylinositol phosphorylceramide D (C24) [Golgi] + 1-phosphatidyl-1D-myo-inositol (1-16:0, 2-16:1) [Golgi membrane] → inositol phosphomannosylinositol phosphoceramide D (C24) [Golgi] + diglyceride (1-16:0, 2-16:1) [Golgi membrane]. inositolphosphotransferase (PI (1-16:0, 2-16:1) MIPC-D (C24)) (EC 2.-.-.-), encoded by IPT1 [YDR072C]. PMID 18296751, 9368028.
- mannosylinositol phosphorylceramide D (C24) [Golgi] + 1-phosphatidyl-1D-myo-inositol (1-16:1, 2-16:1) [Golgi membrane] → inositol phosphomannosylinositol phosphoceramide D (C24) [Golgi] + diglyceride (1-16:1, 2-16:1) [Golgi membrane]. inositolphosphotransferase (PI (1-16:1, 2-16:1) MIPC-D (C24)) (EC 2.-.-.-), encoded by IPT1 [YDR072C]. PMID 18296751, 9368028.
- mannosylinositol phosphorylceramide D (C24) [Golgi] + 1-phosphatidyl-1D-myo-inositol (1-18:0, 2-16:1) [Golgi membrane] → inositol phosphomannosylinositol phosphoceramide D (C24) [Golgi] + diglyceride (1-18:0, 2-16:1) [Golgi membrane]. inositolphosphotransferase (PI (1-18:0, 2-16:1) MIPC-D (C24)) (EC 2.-.-.-), encoded by IPT1 [YDR072C]. PMID 18296751, 9368028.
- mannosylinositol phosphorylceramide D (C24) [Golgi] + 1-phosphatidyl-1D-myo-inositol (1-18:1, 2-16:1) [Golgi membrane] → inositol phosphomannosylinositol phosphoceramide D (C24) [Golgi] + diglyceride (1-18:1, 2-16:1) [Golgi membrane]. inositolphosphotransferase (PI (1-18:1, 2-16:1) MIPC-D (C24)) (EC 2.-.-.-), encoded by IPT1 [YDR072C]. PMID 18296751, 9368028.
- mannosylinositol phosphorylceramide D (C24) [Golgi] + 1-phosphatidyl-1D-myo-inositol (1-16:0, 2-18:1) [Golgi membrane] → inositol phosphomannosylinositol phosphoceramide D (C24) [Golgi] + diglyceride (1-16:0, 2-18:1) [Golgi membrane]. inositolphosphotransferase (PI (1-16:0, 2-18:1) MIPC-D (C24)) (EC 2.-.-.-), encoded by IPT1 [YDR072C]. PMID 18296751, 9368028.
- mannosylinositol phosphorylceramide D (C24) [Golgi] + 1-phosphatidyl-1D-myo-inositol (1-16:1, 2-18:1) [Golgi membrane] → inositol phosphomannosylinositol phosphoceramide D (C24) [Golgi] + diglyceride (1-16:1, 2-18:1) [Golgi membrane]. inositolphosphotransferase (PI (1-16:1, 2-18:1) MIPC-D (C24)) (EC 2.-.-.-), encoded by IPT1 [YDR072C]. PMID 18296751, 9368028.
- mannosylinositol phosphorylceramide D (C24) [Golgi] + 1-phosphatidyl-1D-myo-inositol (1-18:0, 2-18:1) [Golgi membrane] → inositol phosphomannosylinositol phosphoceramide D (C24) [Golgi] + diglyceride (1-18:0, 2-18:1) [Golgi membrane]. inositolphosphotransferase (PI (1-18:0, 2-18:1) MIPC-D (C24)) (EC 2.-.-.-), encoded by IPT1 [YDR072C]. PMID 18296751, 9368028.
- mannosylinositol phosphorylceramide D (C24) [Golgi] + 1-phosphatidyl-1D-myo-inositol (1-18:1, 2-18:1) [Golgi membrane] → inositol phosphomannosylinositol phosphoceramide D (C24) [Golgi] + diglyceride (1-18:1, 2-18:1) [Golgi membrane]. inositolphosphotransferase (PI (1-18:1, 2-18:1) MIPC-D (C24)) (EC 2.-.-.-), encoded by IPT1 [YDR072C]. PMID 18296751, 9368028.
- mannosylinositol phosphorylceramide D (C26) [Golgi] + 1-phosphatidyl-1D-myo-inositol (1-16:0, 2-16:1) [Golgi membrane] → inositol phosphomannosylinositol phosphoceramide D (C26) [Golgi] + diglyceride (1-16:0, 2-16:1) [Golgi membrane]. inositolphosphotransferase (PI (1-16:0, 2-16:1) MIPC-D (C26)) (EC 2.-.-.-), encoded by IPT1 [YDR072C]. PMID 18296751, 9368028.
- mannosylinositol phosphorylceramide D (C26) [Golgi] + 1-phosphatidyl-1D-myo-inositol (1-16:1, 2-16:1) [Golgi membrane] → inositol phosphomannosylinositol phosphoceramide D (C26) [Golgi] + diglyceride (1-16:1, 2-16:1) [Golgi membrane]. inositolphosphotransferase (PI (1-16:1, 2-16:1) MIPC-D (C26)) (EC 2.-.-.-), encoded by IPT1 [YDR072C]. PMID 18296751, 9368028.
- mannosylinositol phosphorylceramide D (C26) [Golgi] + 1-phosphatidyl-1D-myo-inositol (1-18:0, 2-16:1) [Golgi membrane] → inositol phosphomannosylinositol phosphoceramide D (C26) [Golgi] + diglyceride (1-18:0, 2-16:1) [Golgi membrane]. inositolphosphotransferase (PI (1-18:0, 2-16:1) MIPC-D (C26)) (EC 2.-.-.-), encoded by IPT1 [YDR072C]. PMID 18296751, 9368028.
- mannosylinositol phosphorylceramide D (C26) [Golgi] + 1-phosphatidyl-1D-myo-inositol (1-18:1, 2-16:1) [Golgi membrane] → inositol phosphomannosylinositol phosphoceramide D (C26) [Golgi] + diglyceride (1-18:1, 2-16:1) [Golgi membrane]. inositolphosphotransferase (PI (1-18:1, 2-16:1) MIPC-D (C26)) (EC 2.-.-.-), encoded by IPT1 [YDR072C]. PMID 18296751, 9368028.
- mannosylinositol phosphorylceramide D (C26) [Golgi] + 1-phosphatidyl-1D-myo-inositol (1-16:0, 2-18:1) [Golgi membrane] → inositol phosphomannosylinositol phosphoceramide D (C26) [Golgi] + diglyceride (1-16:0, 2-18:1) [Golgi membrane]. inositolphosphotransferase (PI (1-16:0, 2-18:1) MIPC-D (C26)) (EC 2.-.-.-), encoded by IPT1 [YDR072C]. PMID 18296751, 9368028.
- mannosylinositol phosphorylceramide D (C26) [Golgi] + 1-phosphatidyl-1D-myo-inositol (1-16:1, 2-18:1) [Golgi membrane] → inositol phosphomannosylinositol phosphoceramide D (C26) [Golgi] + diglyceride (1-16:1, 2-18:1) [Golgi membrane]. inositolphosphotransferase (PI (1-16:1, 2-18:1) MIPC-D (C26)) (EC 2.-.-.-), encoded by IPT1 [YDR072C]. PMID 18296751, 9368028.
- mannosylinositol phosphorylceramide D (C26) [Golgi] + 1-phosphatidyl-1D-myo-inositol (1-18:0, 2-18:1) [Golgi membrane] → inositol phosphomannosylinositol phosphoceramide D (C26) [Golgi] + diglyceride (1-18:0, 2-18:1) [Golgi membrane]. inositolphosphotransferase (PI (1-18:0, 2-18:1) MIPC-D (C26)) (EC 2.-.-.-), encoded by IPT1 [YDR072C]. PMID 18296751, 9368028.
- mannosylinositol phosphorylceramide D (C26) [Golgi] + 1-phosphatidyl-1D-myo-inositol (1-18:1, 2-18:1) [Golgi membrane] → inositol phosphomannosylinositol phosphoceramide D (C26) [Golgi] + diglyceride (1-18:1, 2-18:1) [Golgi membrane]. inositolphosphotransferase (PI (1-18:1, 2-18:1) MIPC-D (C26)) (EC 2.-.-.-), encoded by IPT1 [YDR072C]. PMID 18296751, 9368028.